One subsystem of sbml3_hinfluenzae (lalalalil/Tutored-project), a genome-scale metabolic model of an organism or community that the file does not name: 6 reactions.
The model file names no subsystems; reactions are grouped by the subsystem or pathway that their identifiers have in BiGG, VMH, KEGG or MetaCyc, so a group may be only a fragment of its pathway.

1. Glucose-1-phosphate adenylyltransferase, EC 2.7.7.27
   ATP + G1P → ADPGLC + PPi  (cytoplasm)

2. Glucose-6-phosphate isomerase, EC 5.3.1.9
   G6P ⇌ F6P  (cytoplasm)

3. Fructose-bisphosphatase, EC 3.1.3.11
   FDP → F6P + PI  (cytoplasm)

4. Fructose-bisphosphate aldolase, EC 4.1.2.13
   FDP ⇌ T3P1 + T3P2  (cytoplasm)

5. Phosphoglycerate kinase, EC 2.7.2.3
   13DPG + ADP ⇌ 3PG + ATP  (cytoplasm)

6. Enolase, EC 4.2.1.11
   2PG ⇌ PEP  (cytoplasm)

Subsystem: Glycolysis / Gluconeogenesis